Transport, Inner Membrane in an organism or community that the file does not name
Subsystem of GCF_020709385.1 (pascalaldo/bigg_models_data), a genome-scale metabolic model of an organism or community that the file does not name. It holds 54 reactions and 61 genes.
The model file names no subsystems; reactions are grouped by the subsystem or pathway that their identifiers have in BiGG, VMH, KEGG or MetaCyc, so a group may be only a fragment of its pathway.

- 1,2-Diacyl-sn-glycerol (dihexadecanoyl, n-C16:0) [periplasm] → 1,2-Diacyl-sn-glycerol (dihexadecanoyl, n-C16:0) [cytosol]. 1,2 diacylglycerol transport via flipping (periplasm to cytoplasm, n-C16:0), no gene assigned. MetaNetX MNXR94678.
- Acetaldehyde [periplasm] ⇌ Acetaldehyde [cytosol]. Acetaldehyde reversible transport (periplasm), spontaneous (no gene). MetaNetX MNXR95212.
- Adenine [periplasm] + H+ [periplasm] → Adenine [cytosol] + H+ [cytosol]. Adenine transport via proton symport (reversible) (periplasm), encoded by CLOINNGCF_020709385_02190. Rhea 28719, 28720; MetaNetX MNXR95446.
- 2-Aminoethylphosphonate [periplasm] + ATP [cytosol] + H2O [cytosol] → 2-Aminoethylphosphonate [cytosol] + ADP [cytosol] + H+ [cytosol] + Phosphate [cytosol]. AEP transport via ABC system periplasm, encoded by CLOINNGCF_020709385_19685 or (CLOINNGCF_020709385_06325 and CLOINNGCF_020709385_06330 and CLOINNGCF_020709385_20335). Rhea 32775, 32776; MetaNetX MNXR95498.
- (2R,4S)-2-methyl-2,3,3,4-tetrahydroxytetrahydrofuran [cytosol] → (2R,4S)-2-methyl-2,3,3,4-tetrahydroxytetrahydrofuran [periplasm]. Quorum signal AI-2 exporter, encoded by CLOINNGCF_020709385_19195.
- D-Alanyl-D-alanine [periplasm] + ATP [cytosol] + H2O [cytosol] → ADP [cytosol] + D-Alanyl-D-alanine [cytosol] + H+ [cytosol] + Phosphate [cytosol]. D-alanyl-D-alanine (DalaDala) transport via ABC system (periplasm), encoded by CLOINNGCF_020709385_15600 or CLOINNGCF_020709385_15605 or (CLOINNGCF_020709385_15600 and CLOINNGCF_020709385_15605). MetaNetX MNXR95677.
- L-Aspartate [periplasm] + ATP [cytosol] + H2O [cytosol] → ADP [cytosol] + L-Aspartate [cytosol] + H+ [cytosol] + Phosphate [cytosol]. L-aspartate transport via ABC system (periplasm) (EC 3.6.3.21), encoded by CLOINNGCF_020709385_12785. Rhea 29039, 29040; MetaNetX MNXR96103.
- L-Aspartate [periplasm] ⇌ L-Aspartate [cytosol]. L-aspartate uptake via facillitated diffusion, no gene assigned.
- L-Aspartate [periplasm] + Succinate [cytosol] ⇌ L-Aspartate [cytosol] + Succinate [periplasm]. Succinate:aspartate antiporter (periplasm), encoded by CLOINNGCF_020709385_04260. Rhea 29343, 29344; MetaNetX MNXR104611.
- Fumarate [periplasm] + Succinate [cytosol] ⇌ Fumarate [cytosol] + Succinate [periplasm]. Succinate:fumarate antiporter (periplasm), encoded by CLOINNGCF_020709385_04260. Rhea 29323, 29324; MetaNetX MNXR104633.
- L-Malate [periplasm] + Succinate [cytosol] ⇌ L-Malate [cytosol] + Succinate [periplasm]. Succinate:malate antiporter (periplasm), encoded by CLOINNGCF_020709385_04260. Rhea 29327, 29328; MetaNetX MNXR97456.
- ATP [cytosol] + Calcium [periplasm] + H2O [cytosol] → ADP [cytosol] + Calcium [cytosol] + H+ [cytosol] + Phosphate [cytosol]. Calcium transport via ABC system (periplasm) (EC 3.6.3.8), encoded by CLOINNGCF_020709385_08010. Rhea 18105, 18106; MetaNetX MNXR96434.
- Cellobiose [extracellular space] + Phosphoenolpyruvate [cytosol] → 6-Phospho-beta-D-glucosyl-(1,4)-D-glucose [cytosol] + Pyruvate [cytosol]. Cellobiose transport via PEPPyr PTS, encoded by CLOINNGCF_020709385_10325 or (CLOINNGCF_020709385_04095 and CLOINNGCF_020709385_15630) or (CLOINNGCF_020709385_06710 and CLOINNGCF_020709385_06720) or (CLOINNGCF_020709385_04095 and CLOINNGCF_020709385_10275 and CLOINNGCF_020709385_15630) or (CLOINNGCF_020709385_04095 and CLOINNGCF_020709385_12725 and CLOINNGCF_020709385_15630) or (CLOINNGCF_020709385_04095 and CLOINNGCF_020709385_10270 and CLOINNGCF_020709385_10275 and CLOINNGCF_020709385_15630) or (CLOINNGCF_020709385_04095 and CLOINNGCF_020709385_06720 and CLOINNGCF_020709385_09975 and CLOINNGCF_020709385_10275 and CLOINNGCF_020709385_15630). MetaNetX MNXR96586.
- CO2 [periplasm] ⇌ CO2 [cytosol]. CO2 transporter via diffusion (periplasm), spontaneous (no gene). MetaNetX MNXR96810.
- Carbon monoxide [periplasm] ⇌ Carbon monoxide [cytosol]. Co transport via diffusion (periplasm to cytosol), spontaneous (no gene). MetaNetX MNXR96863.
- D-Alanine [periplasm] + ATP [cytosol] + H2O [cytosol] → ADP [cytosol] + D-Alanine [cytosol] + H+ [cytosol] + Phosphate [cytosol]. D-alanine transport via ABC peptide transporter, encoded by CLOINNGCF_020709385_05465.
- FAD [cytosol] → FAD [periplasm]. FAD transporter, periplasm, encoded by CLOINNGCF_020709385_02645.
- Formaldehyde [periplasm] ⇌ Formaldehyde [cytosol]. Formaldehyde transport via diffusion (periplasm), spontaneous (no gene). MetaNetX MNXR99238.
- Fe2+ [periplasm] + GTP [cytosol] + H2O [cytosol] → Fe2+ [cytosol] + GDP [cytosol] + H+ [cytosol] + Phosphate [cytosol]. Iron (II) transport via ABC system (GTP) (periplasm), encoded by CLOINNGCF_020709385_01325 or CLOINNGCF_020709385_17965. MetaNetX MNXR99502.
- Iron (Fe3+) [periplasm] + GTP [cytosol] + H2O [cytosol] → Iron (Fe3+) [cytosol] + GDP [cytosol] + H+ [cytosol] + Phosphate [cytosol]. Iron (III) transport via ABC system (GTP) (periplasm), encoded by CLOINNGCF_020709385_17965. MetaNetX MNXR99513.
- FMN C17H19N4O9P [cytosol] → FMN C17H19N4O9P [periplasm]. FMN transporter, periplasm, encoded by CLOINNGCF_020709385_02645.
- D-Fructose [periplasm] + Phosphoenolpyruvate [cytosol] → D-Fructose 6-phosphate [cytosol] + Pyruvate [cytosol]. Fructose transport via PEP:Pyr PTS (f6p generating) (periplasm), encoded by (CLOINNGCF_020709385_01725 and CLOINNGCF_020709385_13285) or (CLOINNGCF_020709385_13285 and CLOINNGCF_020709385_20600) or (CLOINNGCF_020709385_14430 and CLOINNGCF_020709385_20600). MetaNetX MNXR99662.
- D-Fructose [periplasm] + Phosphoenolpyruvate [cytosol] → D-Fructose 1-phosphate [cytosol] + Pyruvate [cytosol]. D-fructose transport via PEP:Pyr PTS (periplasm), encoded by CLOINNGCF_020709385_05565. MetaNetX MNXR99661.
- Fumarate [periplasm] + 3 H+ [periplasm] → Fumarate [cytosol] + 3 H+ [cytosol]. Fumarate transport via proton symport (3 H) (periplasm), encoded by CLOINNGCF_020709385_04260. MetaNetX MNXR99712.
- ATP [cytosol] + D-Galactose [periplasm] + H2O [cytosol] → ADP [cytosol] + D-Galactose [cytosol] + H+ [cytosol] + Phosphate [cytosol]. D-galactose transport via ABC system (periplasm) (EC 3.6.3.17), encoded by CLOINNGCF_020709385_11490 or CLOINNGCF_020709385_11495 or (CLOINNGCF_020709385_11490 and CLOINNGCF_020709385_11495) or (CLOINNGCF_020709385_11490 and CLOINNGCF_020709385_13800). MetaNetX MNXR100023.
- ATP [cytosol] + D-Glucose [periplasm] + H2O [cytosol] → ADP [cytosol] + D-Glucose [cytosol] + H+ [cytosol] + Phosphate [cytosol]. D-glucose transport via ABC system (periplasm) (EC 3.6.3.17), encoded by CLOINNGCF_020709385_06330 or CLOINNGCF_020709385_11490 or CLOINNGCF_020709385_11495 or (CLOINNGCF_020709385_11490 and CLOINNGCF_020709385_11495) or (CLOINNGCF_020709385_11490 and CLOINNGCF_020709385_13800). MetaNetX MNXR100236.
- D-Glucose [periplasm] + Phosphoenolpyruvate [cytosol] → D-Glucose 6-phosphate [cytosol] + Pyruvate [cytosol]. D-glucose transport via PEP:Pyr PTS (periplasm), encoded by CLOINNGCF_020709385_10335 or (CLOINNGCF_020709385_01725 and CLOINNGCF_020709385_13285) or (CLOINNGCF_020709385_13285 and CLOINNGCF_020709385_20600) or (CLOINNGCF_020709385_14430 and CLOINNGCF_020709385_20600). MetaNetX MNXR100237.
- Glycerol [cytosol] ⇌ Glycerol [periplasm]. Glycerol transport via channel (periplasm), spontaneous (no gene). Rhea 29675, 29676; MetaNetX MNXR100343.
- Guanine [periplasm] + H+ [periplasm] → Guanine [cytosol] + H+ [cytosol]. Guanine transport in via proton symport (periplasm), encoded by CLOINNGCF_020709385_10565. MetaNetX MNXR100466.
- H2O [periplasm] ⇌ H2O [cytosol]. H2O transport via diffusion (periplasm), spontaneous (no gene). Rhea 29667, 29668; MetaNetX MNXR98641.
- Hydrogen [periplasm] ⇌ Hydrogen [cytosol]. Hydrogen transport diffusion (periplasm), spontaneous (no gene). MetaNetX MNXR100495.
- ATP [cytosol] + H2O [cytosol] + Potassium [periplasm] → ADP [cytosol] + H+ [periplasm] + Potassium [cytosol] + Phosphate [cytosol]. H+/K+ gastric/non-gastric P-ATPase and ABC ATPase (periplasm) (EC 3.6.3.10, 3.6.3.12), encoded by CLOINNGCF_020709385_07620 and CLOINNGCF_020709385_07625. Rhea 16777, 16778; MetaNetX MNXR100657.
- H+ [periplasm] + Hypoxanthine [periplasm] → H+ [cytosol] + Hypoxanthine [cytosol]. Hypoxanthine transport in via proton symport (periplasm), encoded by CLOINNGCF_020709385_10565. MetaNetX MNXR100748.
- Hypoxanthine [periplasm] ⇌ Hypoxanthine [cytosol]. Hypoxanthine transport (periplasm), no gene assigned. MetaNetX MNXR100749.
- 2(alpha-D-Mannosyl)-D-glycerate [periplasm] + Phosphoenolpyruvate [cytosol] → 2(alpha-D-Mannosyl-6-phosphate)-D-glycerate [cytosol] + Pyruvate [cytosol]. 2-O-alpha-mannosyl-D-glycerate transport via PEP:Pyr PTS (periplasm), encoded by CLOINNGCF_020709385_05555. MetaNetX MNXR101394.
- H+ [periplasm] + Magnesium [periplasm] → H+ [cytosol] + Magnesium [cytosol]. Magnesium transport in via proton symport (periplasm), encoded by CLOINNGCF_020709385_07560. MetaNetX MNXR101553.
- Manganese [cytosol] → Manganese [periplasm]. Manganese transport in via permease (no H+), encoded by CLOINNGCF_020709385_10975.
- D-Mannitol [periplasm] + Phosphoenolpyruvate [cytosol] → D-Mannitol 1-phosphate [cytosol] + Pyruvate [cytosol]. Mannitol transport via PEP:Pyr PTS (periplasm), encoded by CLOINNGCF_020709385_10225 or (CLOINNGCF_020709385_09740 and CLOINNGCF_020709385_09745) or (CLOINNGCF_020709385_11065 and CLOINNGCF_020709385_15550). MetaNetX MNXR101677.
- ATP [cytosol] + H2O [cytosol] + 1,2-dihexadecanoyl-sn-glycerol 3-phosphate [cytosol] → ADP [cytosol] + H+ [cytosol] + 1,2-dihexadecanoyl-sn-glycerol 3-phosphate [periplasm] + Phosphate [cytosol]. Phosphatidate transport via ABC system (n-C16:0, periplasm), encoded by CLOINNGCF_020709385_00065 or CLOINNGCF_020709385_03180 or CLOINNGCF_020709385_12170. MetaNetX MNXR102307.
- ATP [cytosol] + H2O [cytosol] + Phosphatidylglycerol (dihexadecanoyl, n-C16:0) [cytosol] → ADP [cytosol] + H+ [cytosol] + Phosphatidylglycerol (dihexadecanoyl, n-C16:0) [periplasm] + Phosphate [cytosol]. Phosphatidylglycerol transport via ABC system (n-C16:0, periplasm), encoded by CLOINNGCF_020709385_00065 or CLOINNGCF_020709385_03180 or CLOINNGCF_020709385_12170. MetaNetX MNXR102519.
- ATP [cytosol] + H2O [cytosol] + Phosphatidylglycerophosphate (dihexadecanoyl, n-C16:0) [cytosol] → ADP [cytosol] + H+ [cytosol] + Phosphatidylglycerophosphate (dihexadecanoyl, n-C16:0) [periplasm] + Phosphate [cytosol]. Phosphatidylglycerophosphate transport via ABC system (n-C16:0, periplasm), encoded by CLOINNGCF_020709385_00065 or CLOINNGCF_020709385_03180 or CLOINNGCF_020709385_12170. MetaNetX MNXR102553.
- ATP [cytosol] + H2O [cytosol] + L-Prolinylglycine [periplasm] → ADP [cytosol] + H+ [cytosol] + Phosphate [cytosol] + L-Prolinylglycine [cytosol]. L-Prolinylglycine (Pro-Gly) transport via ABC system (periplasm), encoded by CLOINNGCF_020709385_15600 or CLOINNGCF_020709385_15605 or (CLOINNGCF_020709385_15600 and CLOINNGCF_020709385_15605). MetaNetX MNXR103190.
- 3 Hydroxy 4Z decenic acid [periplasm] ⇌ 3 Hydroxy 4Z decenic acid [cytosol]. R 3 Hydroxy acid transport diffusion C101   periplasm, no gene assigned.
- 3 Hydroxydodecanoic acid [periplasm] ⇌ 3 Hydroxydodecanoic acid [cytosol]. R 3 Hydroxy acid transport diffusion C120   periplasm, no gene assigned.
- ATP [cytosol] + Chromate [periplasm] + H2O [cytosol] → ADP [cytosol] + Chromate [cytosol] + H+ [cytosol] + Phosphate [cytosol]. Chromate transport via ABC system (periplasm), encoded by CLOINNGCF_020709385_11090 or CLOINNGCF_020709385_20330. MetaNetX MNXR96912.
- Chromate [cytosol] + H+ [periplasm] → Chromate [periplasm] + H+ [cytosol]. Chromate transport out via proton antiport (cytoplasm to periplasm), encoded by CLOINNGCF_020709385_13880. MetaNetX MNXR96913.
- ATP [cytosol] + L-Cysteine [cytosol] + H2O [cytosol] → ADP [cytosol] + L-Cysteine [periplasm] + H+ [cytosol] + Phosphate [cytosol]. L-cysteine export via ABC system (cytoplasm to periplasm) (EC 3.6.3.21), encoded by CLOINNGCF_020709385_01680. Rhea 29783, 29784; MetaNetX MNXR97026.
- ATP [cytosol] + L-Cysteine [periplasm] + H2O [cytosol] → ADP [cytosol] + L-Cysteine [cytosol] + H+ [cytosol] + Phosphate [cytosol]. L-cysteine uptake via ABC system (periplasm) (EC 3.6.3.21), encoded by CLOINNGCF_020709385_08160 or CLOINNGCF_020709385_17235. Rhea 29783, 29784; MetaNetX MNXR97025.
- L-Cysteine [cytosol] → L-Cysteine [periplasm]. L-cysteine export via facilitated transport, encoded by CLOINNGCF_020709385_14165 or CLOINNGCF_020709385_20905. Rhea 29655, 29656; MetaNetX MNXR97029.
- ATP [cytosol] + Reduced glutathione [cytosol] + H2O [cytosol] → ADP [cytosol] + Reduced glutathione [periplasm] + H+ [cytosol] + Phosphate [cytosol]. Glutathione export via ABC system (cytoplasm to periplasm), encoded by CLOINNGCF_020709385_01680 or CLOINNGCF_020709385_07490. Rhea 29787, 29788; MetaNetX MNXR100447.
- ATP [cytosol] + Reduced glutathione [periplasm] + H2O [cytosol] → ADP [cytosol] + Reduced glutathione [cytosol] + H+ [cytosol] + Phosphate [cytosol]. Reduced glutathione via ABC system (periplasm), encoded by CLOINNGCF_020709385_15610. Rhea 29787, 29788; MetaNetX MNXR100448.
- ATP [cytosol] + H2O [cytosol] + L-Valine [periplasm] → ADP [cytosol] + H+ [cytosol] + Phosphate [cytosol] + L-Valine [cytosol]. L-valine transport via ABC system (periplasm), encoded by CLOINNGCF_020709385_05460 or CLOINNGCF_020709385_05465 or (CLOINNGCF_020709385_05250 and CLOINNGCF_020709385_05465) or (CLOINNGCF_020709385_05450 and CLOINNGCF_020709385_05460) or (CLOINNGCF_020709385_05460 and CLOINNGCF_020709385_05465) or (CLOINNGCF_020709385_05450 and CLOINNGCF_020709385_05460 and CLOINNGCF_020709385_05465). Rhea 29803, 29804; MetaNetX MNXR105187.
- H+ [periplasm] + L-Valine [cytosol] → H+ [cytosol] + L-Valine [periplasm]. L-valine transport out via proton antiport (periplasm), encoded by CLOINNGCF_020709385_15470.
- H+ [periplasm] + L-Valine [periplasm] → H+ [cytosol] + L-Valine [cytosol]. L-valine reversible transport via proton symport (periplasm), encoded by CLOINNGCF_020709385_15470. MetaNetX MNXR105188.

Genes: CLOINNGCF_020709385_02190, CLOINNGCF_020709385_19685, CLOINNGCF_020709385_06325, CLOINNGCF_020709385_06330, CLOINNGCF_020709385_20335, CLOINNGCF_020709385_19195, CLOINNGCF_020709385_15600, CLOINNGCF_020709385_15605, CLOINNGCF_020709385_12785, CLOINNGCF_020709385_08010, CLOINNGCF_020709385_10325, CLOINNGCF_020709385_04095, CLOINNGCF_020709385_15630, CLOINNGCF_020709385_06710, CLOINNGCF_020709385_06720, CLOINNGCF_020709385_10275, CLOINNGCF_020709385_12725, CLOINNGCF_020709385_10270, CLOINNGCF_020709385_09975, CLOINNGCF_020709385_11090, CLOINNGCF_020709385_20330, CLOINNGCF_020709385_13880, CLOINNGCF_020709385_01680, CLOINNGCF_020709385_08160, CLOINNGCF_020709385_17235, CLOINNGCF_020709385_14165, CLOINNGCF_020709385_20905, CLOINNGCF_020709385_05465, CLOINNGCF_020709385_02645, CLOINNGCF_020709385_01325, CLOINNGCF_020709385_17965, CLOINNGCF_020709385_01725, CLOINNGCF_020709385_13285, CLOINNGCF_020709385_20600, CLOINNGCF_020709385_14430, CLOINNGCF_020709385_05565, CLOINNGCF_020709385_04260, CLOINNGCF_020709385_11490, CLOINNGCF_020709385_11495, CLOINNGCF_020709385_13800, CLOINNGCF_020709385_10335, CLOINNGCF_020709385_07490, CLOINNGCF_020709385_15610, CLOINNGCF_020709385_10565, CLOINNGCF_020709385_07620, CLOINNGCF_020709385_07625, CLOINNGCF_020709385_05555, CLOINNGCF_020709385_07560, CLOINNGCF_020709385_10975, CLOINNGCF_020709385_10225, CLOINNGCF_020709385_09740, CLOINNGCF_020709385_09745, CLOINNGCF_020709385_11065, CLOINNGCF_020709385_15550, CLOINNGCF_020709385_00065, CLOINNGCF_020709385_03180, CLOINNGCF_020709385_12170, CLOINNGCF_020709385_05460, CLOINNGCF_020709385_05250, CLOINNGCF_020709385_05450, CLOINNGCF_020709385_15470